One subsystem of 53345.74 (emmamglass/PATHGENN), a genome-scale metabolic model of Enterococcus durans: 6 reactions and 14 genes.
The model file names no subsystems; reactions are grouped by the subsystem or pathway that their identifiers have in BiGG, VMH, KEGG or MetaCyc, so a group may be only a fragment of its pathway.
The model names genes by KEGG entries, such as arn:CGK93_10245. These are probably homologs, not this organism's own genes.

reaction | equation | compartment | EC | gene rule | PMID
GTP 7,8-8,9-dihydrolase (diphosphate-forming) | 3 H2O + GTP => 2,5-Diamino-6-(5'-phosphoribosylamino)-4-pyrimidineone + PPi + Formate + 3 H+ | cytosol | 3.5.4.25 | arn:CGK93_10245 | -
5-amino-6-(5-phosphoribitylamino)uracil phosphatase | 5-Amino-6--5-phosphoribitylaminouracil + H2O => 4--1-D-Ribitylamino-5-aminouracil + Phosphate | cytosol | 3.1.3.-, 3.1.3.104 | ble:BleG1_2559 or pnp:IJ22_02920 or vil:CFK37_10160 or vhl:BME96_13595 or pchi:PC41400_25605 or edu:LIU_05905 or bql:LL3_03721 or bmet:BMMGA3_09445 or str:Sterm_0393 or hli:HLI_13240 | -
ATP:riboflavin 5'-phosphotransferase | Riboflavin + ATP <=> FMN + ADP | cytosol | 2.7.1.26 | edu:LIU_09730 or sbr:SY1_23010 | -
ATP:FMN adenylyltransferase | ATP + FMN => FAD + PPi | cytosol | 2.7.7.2 | edu:LIU_09730 or sbr:SY1_23010 | -
CTP:riboflavin 5'-phosphotransferase | CTP + Riboflavin <=> FMN + CDP | cytosol | 2.7.1.161 | ppac:PAP_07010 | -
Fmn Hydrolase | H2O + FMN => Phosphate + H+ + Riboflavin | cytosol | 3.1.3.-, 3.1.3.102, 3.1.3.2 | str:Sterm_0393 | -

Genes: edu:LIU_09730, sbr:SY1_23010, arn:CGK93_10245, ble:BleG1_2559, pnp:IJ22_02920, vil:CFK37_10160, vhl:BME96_13595, pchi:PC41400_25605, edu:LIU_05905, bql:LL3_03721, bmet:BMMGA3_09445, str:Sterm_0393, hli:HLI_13240, ppac:PAP_07010

Subsystem: Riboflavin metabolism